octanoyl-[acyl-carrier protein] biosynthesis (mitochondria, yeast) in an organism or community that the file does not name
Subsystem of BPE_RA10 (Devlin-Moyer/macaw), a genome-scale metabolic model of an organism or community that the file does not name. It holds 4 reactions and 10 genes.

1. malonyl CoA-acyl carrier protein transacylase;malonyl-CoA-ACP transacylase;malonyl-CoA:ACP transacylase;[acyl-carrier protein] S-malonyltransferase;[acp] S-malonyltransferase;malonyl CoA-acyl carrier protein transacylase, mitochondrial;malonyl-CoA:[acyl-carrier protein] S-malonyltransferase;[acyl-carrier-protein] S-malonyltransferase (MALONYL-COA-ACP-TRANSACYL-RXN), EC 2.3.1.86, 2.3.1.85, 2.3.1.39
   Acyl carrier protein + malonyl-CoA → CoA + Malonyl-acyl-carrierprotein-  (system)
   Genes: BP2442

2. acetoacetyl-[acp] synthase;;3-oxoacyl-[acyl-carrier-protein] synthase (3-OXOACYL-ACP-SYNTH-BASE-RXN), EC 2.3.1.179, 2.3.1.41, 2.3.1.85, 2.3.1.86
   Acetyl-ACP + Malonyl-acyl-carrierprotein- + H+ → Acyl carrier protein + Acetoacetyl-ACP + CO2  (system)
   Genes: BP0417 or BP2439

3. acetoacetyl-[acyl-carrier-protein]:NADPH+ oxidoreductase;acetoacyl-[acp] reductase;3-oxoacyl-[acyl-carrier-protein] reductase;acetoacetyl-[acyl-carrier protein] reductase;acetoacetyl-[acp] reductase (RXN-9514), EC 2.3.1.86, 2.3.1.85, 1.1.1.100
   Acetoacetyl-ACP + NADPH + H+ → Beta-3-hydroxybutyryl-ACPs + NADP+  (system)
   Genes: BP0859 or BP1132 or BP1222 or BP1785 or BP2441 or BP2726

4. (R)-3-hydroxybutanoyl-[acp] dehydratase;3-hydroxyacyl-ACP dehydratase, mitochondrial;(R)-3-hydroxybutanoyl-[acyl-carrier protein] hydro-lyase;(3R)-3-hydroxybutanoyl-[acyl-carrier-protein] dehydrase;(3R)-3-hydroxybutanoyl-[acyl-carrier protein] dehydratase (4.2.1.58-RXN), EC 2.3.1.86, 2.3.1.85, 4.2.1.59
   Beta-3-hydroxybutyryl-ACPs → Crotonyl-ACPs + H2O  (system)
   Genes: BP1430

Genes: BP2442, BP0417, BP2439, BP0859, BP1132, BP1222, BP1785, BP2441, BP2726, BP1430